One subsystem of MJR8396C (wtscott31/megasphaera-mjr8396c-gem), a genome-scale metabolic model of an organism or community that the file does not name: 9 reactions and 4 genes.

reaction | equation | compartment | EC | gene rule | PMID
D-glucose-6-phosphate aldose-ketose-isomerase | D-glucose-6-phosphate <-> D-fructose-6-phosphate | cytosol | 5.3.1.9 | KQ958166_1_30 | -
L-glutamine:D-fructose-6-phosphate isomerase (deaminating) | L-Glutamine + D-fructose-6-phosphate <-> L-Glutamate + D-Glucosamine phosphate | cytosol | 2.6.1.16 | KQ958144_1_83 | -
L-glutamine:D-fructose-6-phosphate isomerase (deaminating) | L-Glutamine + 6-O-phosphonato-beta-D-fructofuranose <-> L-Glutamate + D-Glucosamine phosphate | cytosol | 2.6.1.16 | KQ958144_1_83 | -
D-Glucosamine 1-phosphate 1,6-phosphomutase | D-Glucosamine1-phosphate <-> D-Glucosamine phosphate | cytosol | 5.4.2.10 | KQ958144_1_82 | -
beta-D-Glucose 6-phosphate ketol-isomerase | beta-D-Glucose 6-phosphate <-> D-fructose-6-phosphate | cytosol | 5.3.1.9 | KQ958166_1_30 | -
alpha-D-Glucose 6-phosphate ketol-isomerase | D-glucose-6-phosphate <-> beta-D-Glucose 6-phosphate | cytosol | 5.3.1.9 | KQ958166_1_30 | -
Acetyl-CoA:D-glucosamine-1-phosphate N-acetyltransferase | Acetyl-CoA + D-Glucosamine1-phosphate -> H+ + CoA + N-Acetyl-D-glucosamine1-phosphate | cytosol | 2.3.1.157 | KQ958210_1_30 | -
UTP:N-acetyl-alpha-D-glucosamine-1-phosphate uridylyltransferase | UTP + N-Acetyl-D-glucosamine1-phosphate <-> PPi + UDP-N-acetylglucosamine | cytosol | 2.7.7.23 | KQ958210_1_30 | -
alpha-D-Glucose 6-phosphate ketol-isomerase | 6-O-phosphonato-alpha-D-glucopyranose <-> 6-O-phosphonato-beta-D-fructofuranose | cytosol | 5.3.1.9 | KQ958166_1_30 | -

Subsystem: UDP-N-acetyl-D-glucosamine biosynthesis I